One subsystem of SRR9220342.asm1 (Gibbons-Lab/2021_microbiome_course_data), a genome-scale metabolic model of an organism or community that the file does not name: 17 reactions and 22 genes.
The model file names no subsystems; reactions are grouped by the subsystem or pathway that their identifiers have in BiGG, VMH, KEGG or MetaCyc, so a group may be only a fragment of its pathway.

reaction | equation | compartment | EC | gene rule | PMID
Alkaline phosphatase  Dihydroneopterin | 2-Amino-4-hydroxy-6-(erythro-1,2,3-trihydroxypropyl)dihydropteridine triphosphate + 3 H2O -> Dihydroneopterin + 2 H+ + 3 Phosphate | cytosol | 3.1.3.1 | k141_103_73 or k141_109_4 | -
Folate reductase | Folate + NADPH + H+ -> 7,8-Dihydrofolate + NADP+ | cytosol | 1.5.1.3 | k141_77_164 | -
Glycolaldehyde dehydrogenase | Glycolaldehyde + H2O + NAD+ -> Glycolate + 2 H+ + NADH | cytosol | 1.2.1.21 | k141_103_7 or k141_117_55 or k141_31_56 or k141_32_12 or k141_32_36 or k141_65_58 | -
2-amino-4-hydroxy-6-hydroxymethyldihydropteridine diphosphokinase | 2 Amino 4 hydroxy 6 hydroxymethyl 7 8 dihydropteridine + ATP -> 2 Amino 4 hydroxy 6 hydroxymethyl 7 8 dihydropteridine diphosphate + AMP + H+ | cytosol | - | k141_162_103 or k141_206_8 | -
Dihydropteroate synthase | 2 Amino 4 hydroxy 6 hydroxymethyl 7 8 dihydropteridine diphosphate + 4-Aminobenzoate -> Dihydropteroate + Diphosphate | cytosol | 2.5.1.15 | k141_162_103 | -
Aminomethyltransferase | 5-Formyltetrahydrofolate + H+ -> H2O + 5,10-Methenyltetrahydrofolate | cytosol | 2.1.2.10 | k141_61_45 or k141_61_51 | -
Methenyltetrahydrofolate cyclohydrolase | H2O + 5,10-Methenyltetrahydrofolate <-> 10-Formyltetrahydrofolate + H+ | cytosol | 1.5.1.15, 3.5.4.9 | k141_55_39 | -
Formyltetrahydrofolate deformylase | 10-Formyltetrahydrofolate + H2O -> Formate + H+ + 5,6,7,8-Tetrahydrofolate | cytosol | 3.5.1.10 | k141_136_47 | -
Formate-tetrahydrofolate ligase | ATP + Formate + 5,6,7,8-Tetrahydrofolate -> 10-Formyltetrahydrofolate + ADP + Phosphate | cytosol | 6.3.4.3 | k141_55_39 | -
Glycine Cleavage System | Glycine + NAD+ + 5,6,7,8-Tetrahydrofolate -> CO2 + 5,10-Methylenetetrahydrofolate + NADH + Ammonium | cytosol | 1.4.4.2, 1.8.1.4, 2.1.2.10 | k141_61_44 or (k141_61_43 and k141_61_44 and k141_61_45 and k141_77_231) | -
Methylenetetrahydrofolate dehydrogenase (NADP) | 5,10-Methylenetetrahydrofolate + NADP+ <-> 5,10-Methenyltetrahydrofolate + NADPH | cytosol | 1.5.1.5 | k141_55_39 | -
Methenyltetrahydrofolate cyclohydrolase | H2O + 5,10-Methenyltetrahydrofolate -> 10-Formyltetrahydrofolate + H+ | cytosol | 1.5.1.15, 3.5.4.9 | k141_55_39 | -
Tetrahydrofolate aminomethyltransferase | H2O + 5,10-Methenyltetrahydrofolate -> 5-Formyltetrahydrofolate + H+ | cytosol | 2.1.2.10 | k141_198_48 | -
5 formethyltetrahydrofolate cyclo ligase | 5-Formyltetrahydrofolate + ATP -> ADP + 5,10-Methenyltetrahydrofolate + Phosphate | cytosol | 6.3.3.2 | k141_61_51 | -
Methylenetetrahydrofolate dehydrogenase  NAD | 5,10-Methylenetetrahydrofolate + NAD+ -> 5,10-Methenyltetrahydrofolate + NADH | cytosol | 1.5.1.15 | k141_201_25 or k141_55_39 | -
5,10-methylenetetrahydrofolate reductase (NADH) | 2 H+ + 5,10-Methylenetetrahydrofolate + NADH -> 5-Methyltetrahydrofolate + NAD+ | cytosol | 1.5.1.20 | k141_148_80 | -
5 10 methylenetetrahydrofolatereductase  NADPH | 2 H+ + 5,10-Methylenetetrahydrofolate + NADPH -> 5-Methyltetrahydrofolate + NADP+ | cytosol | 1.5.1.20 | k141_148_80 or k141_201_36 | -

Genes: k141_103_73, k141_109_4, k141_162_103, k141_77_164, k141_61_45, k141_61_51, k141_136_47, k141_55_39, k141_103_7, k141_117_55, k141_31_56, k141_32_12, k141_32_36, k141_65_58, k141_61_44, k141_61_43, k141_77_231, k141_206_8, k141_201_25, k141_148_80, k141_201_36, k141_198_48

Subsystem: Folate Metabolism